Thiamine metabolism in Comamonas kerstersii
Subsystem of 225992.5 (emmamglass/ProbioticsAndWomensHealth), a genome-scale metabolic model of Comamonas kerstersii. It holds 9 reactions and 10 genes.
The model file names no subsystems; reactions are grouped by the subsystem or pathway that their identifiers have in BiGG, VMH, KEGG or MetaCyc, so a group may be only a fragment of its pathway.
The model names genes by KEGG entries, such as cke:B5M06_08470. These are probably homologs, not this organism's own genes.

1. Thiamin Hydrolase, EC 3.5.99.2
   Toxopyrimidine + 4-Methyl-5--2-hydroxyethyl-thiazole → H2O + Thiamin  (cytosol)
   Genes: cke:B5M06_08470 or cke:B5M06_13730

2. glycine oxidase, EC 1.4.3.19
   Glycine → Iminoglycine + 2 H+  (cytosol)
   Genes: cke:B5M06_11350

3. 1-Deoxy-D-Xylulose-5-Phosphate Synthase, EC 2.2.1.7
   Pyruvate + H+ + Glyceraldehyde3-phosphate → CO2 + 1-deoxy-D-xylulose5-phosphate  (cytosol)
   Genes: cke:B5M06_10430

4. Hydroxymethylpyrimidine Kinase (Phosphorylating), EC 2.7.1.49
   ATP + Toxopyrimidine ⇌ ADP + H+ + 4-Amino-5-phosphomethyl-2-methylpyrimidine  (cytosol)
   Genes: cke:B5M06_11355 or cke:B5M06_02705

5. Hydroxymethylpyrimidine Phosphokinase, EC 2.7.4.7
   4-Amino-5-phosphomethyl-2-methylpyrimidine + ATP ⇌ ADP + 4-Amino-2-methyl-5-diphosphomethylpyrimidine  (cytosol)
   Genes: cke:B5M06_11355 or cke:B5M06_02705

6. Tmp-Ppase, EC 2.5.1.3
   4-Methyl-5--2-phosphoethyl-thiazole + 4-Amino-2-methyl-5-diphosphomethylpyrimidine + H+ ⇌ PPi + Thiamine phosphate  (cytosol)
   Genes: cke:B5M06_11335

7. Rxnqt-4191.D, EC 3.1.3.-, 3.1.3.100, 3.1.3.2
   Thiamine phosphate + H2O → Thiamin + Phosphate + H+  (cytosol)
   Genes: cke:B5M06_02550 or psuu:Psuf_007680

8. Thiamin Diphosphate Phosphohydrolase, EC 3.6.1.15
   TPP + H2O ⇌ Phosphate + H+ + Thiamine phosphate  (cytosol)
   Genes: cke:B5M06_02550 or psuu:Psuf_007680

9. ATP:thiamin-phosphate phosphotransferase, EC 2.7.4.16
   ATP + Thiamine phosphate → ADP + TPP  (cytosol)
   Genes: cke:B5M06_06775

Genes: cke:B5M06_02550, psuu:Psuf_007680, cke:B5M06_08470, cke:B5M06_13730, cke:B5M06_11350, cke:B5M06_06775, cke:B5M06_10430, cke:B5M06_11335, cke:B5M06_11355, cke:B5M06_02705